Purine synthesis in Moraxella catarrhalis BC8
Subsystem of AGORA2 Moraxella catarrhalis BC8, a genome-scale metabolic model of Moraxella catarrhalis BC8, version 2.01. It holds 11 reactions and 10 genes.
Reactions are grouped by the subsystem they have in other AGORA2 strains.

1. adenylsuccinate lyase (ADSL1r), EC 4.3.2.2
   N6-(1,2-Dicarboxyethyl)-AMP ⇌ AMP + Fumarate  (cytoplasm)
   Genes: purB [WP_003659300.1] or E9U_RS06395 or purB [WP_003659300.1] or E9U_RS06395
   Rhea 16856; KEGG R01083; MetaNetX MNXR95493

2. adenylosuccinate lyase (ADSL2r), EC 4.3.2.2
   (S)-2-[5-Amino-1-(5-phospho-D-ribosyl)imidazole-4-carboxamido]succinate ⇌ 5-Amino-1-(5-Phospho-D-ribosyl)imidazole-4-carboxamide + Fumarate  (cytoplasm)
   Genes: E9U_RS06395 or purB [WP_003659300.1] or E9U_RS06395 or purB [WP_003659300.1]
   MetaNetX MNXR95494

3. Phosphoribosylaminoimidazolecarboxamide Formyltransferase (AICART), EC 2.1.2.3
   10-Formyltetrahydrofolate + 5-Amino-1-(5-Phospho-D-ribosyl)imidazole-4-carboxamide ⇌ 5-Formamido-1-(5-phospho-D-ribosyl)imidazole-4-carboxamide + 5,6,7,8-Tetrahydrofolate  (cytoplasm)
   Genes: 857574.3.1443_12.peg
   Rhea 22195; KEGG R04560; MetaNetX MNXR95639

4. IMP Cyclohydrolase (IMPC), EC 2.1.2.3, 3.5.4.10
   H2O + IMP ⇌ 5-Formamido-1-(5-phospho-D-ribosyl)imidazole-4-carboxamide  (cytoplasm)
   Genes: 857574.3.1443_12.peg
   Rhea 18448; KEGG R01127; MetaNetX MNXR100783

5. Glutamine Phosphoribosyldiphosphate Amidotransferase (GLUPRT), EC 2.4.2.14
   L-glutamine + H2O + 5-Phospho-alpha-D-ribose 1-diphosphate → L-glutamate + Diphosphate + 5-Phospho-beta-D-ribosylamine  (cytoplasm)
   Genes: 857574.3.686.peg
   Rhea 14908; KEGG R01072; MetaNetX MNXR100287

6. phosphoribosylglycinamide synthetase (PRAGS), EC 6.3.4.13
   ATP + Glycine + 5-Phospho-beta-D-ribosylamine → ADP + N1-(5-Phospho-D-ribosyl)glycinamide + H+ + phosphate  (cytoplasm)
   Genes: 857574.3.727.peg
   MetaNetX MNXR69784

7. phosphoribosylglycinamide formyltransferase, irreversible (GARFTi), EC 2.1.2.2
   10-Formyltetrahydrofolate + N1-(5-Phospho-D-ribosyl)glycinamide → N2-Formyl-N1-(5-phospho-D-ribosyl)glycinamide + H+ + 5,6,7,8-Tetrahydrofolate  (cytoplasm)
   Genes: 857574.3.1406_3.peg
   MetaNetX MNXR2551

8. Phosphoribosylformylglycinamidine Synthase (PRFGS), EC 6.3.5.3
   ATP + N2-Formyl-N1-(5-phospho-D-ribosyl)glycinamide + L-glutamine + H2O → ADP + 2-(Formamido)-N1-(5-phospho-D-ribosyl)acetamidine + L-glutamate + H+ + phosphate  (cytoplasm)
   Genes: 857574.3.336_5_6.peg or 857574.3.336_5_6.peg
   MetaNetX MNXR103165

9. phosphoribosylaminoimidazole synthase (PRAIS), EC 6.3.3.1
   ATP + 2-(Formamido)-N1-(5-phospho-D-ribosyl)acetamidine → ADP + 5-amino-1-(5-phospho-D-ribosyl)imidazole + 2 H+ + phosphate  (cytoplasm)
   Genes: 857574.3.1405_8.peg
   MetaNetX MNXR103157

10. Phosphoribosylaminoimidazole carboxylase (AIRC4), EC 4.1.1.21
   5-amino-1-(5-phospho-D-ribosyl)imidazole + ATP + Bicarbonate → 5-amino-1-(5-phospho-D-ribosyl)imidazole-4-carboxylate + ADP + H+ + phosphate  (cytoplasm)
   Genes: 857574.3.1177_15.peg
   MetaNetX MNXR79878

11. phosphoribosylaminoimidazolesuccinocarboxamide synthase (PRASCSi), EC 6.3.2.6
   5-amino-1-(5-phospho-D-ribosyl)imidazole-4-carboxylate + L-aspartate + ATP → (S)-2-[5-Amino-1-(5-phospho-D-ribosyl)imidazole-4-carboxamido]succinate + ADP + H+ + phosphate  (cytoplasm)
   Genes: 857574.3.605_10.peg
   MetaNetX MNXR103158